Reactions with no subsystem in Neorickettsia sennetsu str Miyayama
Subsystem of EMBL GEMs Neorickettsia sennetsu str Miyayama, a genome-scale metabolic model of Neorickettsia sennetsu str Miyayama. It holds 6 reactions and 3 genes.

reaction | equation | compartment | EC | gene rule | PMID
GRXR: Glutaredoxin reductase | Glutaredoxin (oxidized) + 2 Reduced glutathione → Glutaredoxin (reduced) + Oxidized glutathione | cytosol | 1.8.4.2 | WP_011451604.1 or WP_011451707.1 | -
HACD1_2: 3 hydroxyacyl CoA dehydrogenase  acetoacetyl CoA | Acetoacetyl-CoA + H+ + Nicotinamide adenine dinucleotide - reduced ⇌ Nicotinamide adenine dinucleotide + S 3 Hydroxybutyryl CoA | cytosol | - | - | -
ECOAH1_2: 3 hydroxyacyl CoA dehydratase  3 hydroxybutanoyl CoA | S 3 Hydroxybutyryl CoA ⇌ Crotonoyl-CoA + H2O | cytosol | - | - | -
ICH: IMP cyclohydrolase | 5-Formamido-1-(5-phospho-D-ribosyl)imidazole-4-carboxamide → H2O + IMP | cytosol | 3.5.4.10 | WP_011451586.1 | -
NOX: NADH oxidase | H+ + Nicotinamide adenine dinucleotide - reduced + O2 → Hydrogen peroxide + Nicotinamide adenine dinucleotide | cytosol | 1.6.3.3 | - | -
Growth: Biomass reaction | 0.000215957 10-Formyltetrahydrofolate + 0.497466 L-Alanine + 0.000215957 S-Adenosyl-L-methionine + 0.286451 L-Arginine + 0.233442 L-Asparagine + 0.233442 L-Aspartate + 52.4155 ATP + 0.00504062 Calcium + 0.00504062 Chloride + 0.000557809 Coenzyme A + 9.68419e-05 Co2+ + 0.129292 CTP + 0.000686609 Cu2+ + 0.0886878 L-Cysteine + 0.0253397 DATP + 0.0261638 DCTP + 0.0261638 DGTP + 0.0253397 DTTP + 0.000215957 Flavin adenine dinucleotide oxidized + 0.00650293 Fe2+ + 0.00756142 Fe3+ + 0.254849 L-Glutamine + 0.254849 L-Glutamate + 0.59329 Glycine + 0.208303 GTP + 47.0666 H2O + 0.0917461 L-Histidine + 0.281354 L-Isoleucine + 0.189029 Potassium + 0.436303 L-Leucine + 0.332324 L-Lysine + 0.148832 L-Methionine + 0.00840103 Magnesium + 0.000215957 5,10-Methylenetetrahydrofolate + 0.000669178 Mn2+ + 9.68419e-05 Menaquinol 8 + 0.00177318 Nicotinamide adenine dinucleotide + 0.000432883 Nicotinamide adenine dinucleotide phosphate + 0.179414 L-Phenylalanine + 0.214074 L-Proline + 0.000215957 Pyridoxal 5'-phosphate + 0.000215957 Riboflavin + 0.208977 L-Serine + 0.004201 Sulfate + 0.000215957 5,6,7,8-Tetrahydrofolate + 0.000215957 Thiamine diphosphate + 0.245675 L-Threonine + 0.0550478 L-Tryptophan + 0.133541 L-Tyrosine + 0.0968419 Undecaprenyl-diphospho-N-acetylmuramoyl-(N-acetylglucosamine)-L-ala-D-glu-meso-2,6-diaminopimeloyl-D-ala-D-ala + 0.139553 UTP + 0.409798 L-Valine + 0.000330231 Zinc → 52.2462 ADP + 52.2462 H+ + 52.242 Phosphate + 0.749462 Diphosphate | cytosol | - | - | -